Streptomycin biosynthesis in Porphyromonas gingivalis
Subsystem of 837.83 (emmamglass/reconstructor), a genome-scale metabolic model of Porphyromonas gingivalis. It holds 6 reactions and 9 genes.
The model file names no subsystems; reactions are grouped by the subsystem or pathway that their identifiers have in BiGG, VMH, KEGG or MetaCyc, so a group may be only a fragment of its pathway.
Gene identifiers with a prefix, such as pgt:PGTDC60_0564, appear to be sequence matches in KEGG and can belong to other species.

reaction | equation | compartment | EC | gene rule | PMID
rxn34232_c: Hexokinase | D-Glucose + ATP ⇌ D-glucose-6-phosphate + ADP + H+ | cytosol | 2.7.1.1, 2.7.1.2 | pgt:PGTDC60_0564 or myl:C3E77_01360 | -
rxn00879_c: myo-Inositol:NAD+ 2-oxidoreductase | NAD + L-Inositol ⇌ 2-Inosose + NADH + H+ | cytosol | 1.1.1.18 | saci:Sinac_5086 or bsau:DWV08_14330 | -
rxn33715_c: Dttp:Alpha-D-Glucose-1-Phosphate Thymidylyltransferase | Glucose-1-phosphate + TTP ⇌ PPi + dTDPglucose | cytosol | 2.7.7.24 | pgi:PG_1563 or xyl:ET495_09035 | -
rxn33182_c: Dtdp-Glucose 4,6-Dehydratase | dTDPglucose → H2O + dTDP-4-oxo-6-deoxy-D-glucose | cytosol | 4.2.1.46 | pgi:PG_1560 | -
rxn02000_c: dTDP-4-dehydro-6-deoxy-D-glucose 3,5-epimerase | dTDP-4-oxo-6-deoxy-D-glucose ⇌ dTDP-4-oxo-L-rhamnose | cytosol | 5.1.3.13 | pgi:PG_1562 | -
rxn32259_c: Dtdp-4-Dehydrorhamnose Reductase | NADPH + H+ + dTDP-4-oxo-L-rhamnose ⇌ dTDP-rhamnose + NADP | cytosol | 1.1.1.133 | pgi:PG_1561 | -

Genes: pgi:PG_1562, pgt:PGTDC60_0564, myl:C3E77_01360, pgi:PG_1560, saci:Sinac_5086, bsau:DWV08_14330, pgi:PG_1561, pgi:PG_1563, xyl:ET495_09035